Xylene degradation - Paenarthrobacter sp. YJN-D
KEGG pathway payn00622
Organism: Paenarthrobacter sp. YJN-D (Prokaryotes > Bacteria > Actinomycetota > Paenarthrobacter)
Projected from a reference pathway through KEGG orthologs, so not all of it need apply to this organism.
Only part of this genome's gene assignments is listed here.
Class: Metabolism > Xenobiotics biodegradation and metabolism

Reactions:
* 4-Methylcatechol => 2-Hydroxy-5-methyl-cis,cis-muconic semialdehyde. 4-Methylcatechol + Oxygen <=> 2-Hydroxy-5-methyl-cis,cis-muconic semialdehyde (R05295, EC 1.13.11.2). Catalysed by catechol 2,3-dioxygenase: HMI60_04700.
* 2,3-Dihydroxytoluene => 2-Hydroxy-6-keto-2,4-heptadienoate. 2,3-Dihydroxytoluene + Oxygen <=> 2-Hydroxy-6-keto-2,4-heptadienoate (R04089, EC 1.13.11.2). Catalysed by catechol 2,3-dioxygenase: HMI60_04700.
